Folate biosynthesis - Rhodopseudomonas palustris DX-1
KEGG pathway rpx00790
Organism: Rhodopseudomonas palustris DX-1 (Prokaryotes > Bacteria > Alphaproteobacteria > Rhodopseudomonas)
Projected from a reference pathway through KEGG orthologs, so not all of it need apply to this organism.
Class: Metabolism > Metabolism of cofactors and vitamins

Tetrahydrofolate biosynthesis, GTP => THF (module M00126, complete in this genome):
(1) GTP => Formamidopyrimidine nucleoside triphosphate. GTP + H2O <=> Formamidopyrimidine nucleoside triphosphate (R00428, EC 3.5.4.16). Catalysed by GTP cyclohydrolase IA: Rpdx1_1991.
(2) Formamidopyrimidine nucleoside triphosphate => 2,5-Diaminopyrimidine nucleoside triphosphate. Formamidopyrimidine nucleoside triphosphate + H2O <=> 2,5-Diaminopyrimidine nucleoside triphosphate + Formate (R05046, EC 3.5.4.16). Catalysed by GTP cyclohydrolase IA: Rpdx1_1991.
(3) 2,5-Diaminopyrimidine nucleoside triphosphate <=> 2,5-Diamino-6-(5'-triphosphoryl-3',4'-trihydroxy-2'-oxopentyl)-amino-4-oxopyrimidine (R05048, EC 3.5.4.16). Catalysed by GTP cyclohydrolase IA: Rpdx1_1991.
(4) 2,5-Diamino-6-(5'-triphosphoryl-3',4'-trihydroxy-2'-oxopentyl)-amino-4-oxopyrimidine => 7,8-Dihydroneopterin 3'-triphosphate. 7,8-Dihydroneopterin 3'-triphosphate + H2O <=> 2,5-Diamino-6-(5'-triphosphoryl-3',4'-trihydroxy-2'-oxopentyl)-amino-4-oxopyrimidine (R04639, EC 3.5.4.16). Catalysed by GTP cyclohydrolase IA: Rpdx1_1991.
(5) 7,8-Dihydroneopterin 3'-triphosphate => Dihydroneopterin phosphate. Reaction R04638. No gene is listed for this step.
(6) Dihydroneopterin phosphate => 7,8-Dihydroneopterin. Reaction R04621. No gene is listed for this step.
* Alternative to steps 5-6: 7,8-Dihydroneopterin 3'-triphosphate => 7,8-Dihydroneopterin. 7,8-Dihydroneopterin 3'-triphosphate + 3 H2O <=> 7,8-Dihydroneopterin + 3 Orthophosphate (R04620, EC 3.1.3.1). Catalysed by alkaline phosphatase: Rpdx1_0228; alkaline phosphatase D: Rpdx1_4718.
(7) 7,8-Dihydroneopterin => 6-(Hydroxymethyl)-7,8-dihydropterin. 7,8-Dihydroneopterin <=> Glycolaldehyde + 6-(Hydroxymethyl)-7,8-dihydropterin (R03504, EC 4.1.2.25). Catalysed by 7,8-dihydroneopterin aldolase/epimerase/oxygenase: Rpdx1_3686.
(8) 6-(Hydroxymethyl)-7,8-dihydropterin => 6-Hydroxymethyl-7,8-dihydropterin diphosphate. ATP + 6-(Hydroxymethyl)-7,8-dihydropterin <=> AMP + 6-Hydroxymethyl-7,8-dihydropterin diphosphate (R03503, EC 2.7.6.3). Catalysed by 2-amino-4-hydroxy-6-hydroxymethyldihydropteridine diphosphokinase: Rpdx1_3687.
(9) From the product of step 7: 6-(Hydroxymethyl)-7,8-dihydropterin => Dihydropteroate. 6-(Hydroxymethyl)-7,8-dihydropterin + 4-Aminobenzoate <=> Dihydropteroate + H2O (R03066, EC 2.5.1.15). Catalysed by dihydropteroate synthase: Rpdx1_3685.
(10) From the product of step 8: 6-Hydroxymethyl-7,8-dihydropterin diphosphate => Dihydropteroate. 6-Hydroxymethyl-7,8-dihydropterin diphosphate + 4-Aminobenzoate <=> Diphosphate + Dihydropteroate (R03067, EC 2.5.1.15). Catalysed by dihydropteroate synthase: Rpdx1_3685.
(11) Dihydropteroate => Dihydrofolate. ATP + Dihydropteroate + L-Glutamate <=> ADP + Orthophosphate + Dihydrofolate (R02237, EC 6.3.2.12, 6.3.2.17). Catalysed by dihydrofolate synthase / folylpolyglutamate synthase: Rpdx1_0074.
(12) Dihydrofolate <=> Tetrahydrofolate. Tetrahydrofolate + NAD+ <=> Dihydrofolate + NADH + H+ (R00936, EC 1.5.1.3). Catalysed by dihydrofolate reductase: Rpdx1_1866. Alternatively: Tetrahydrofolate + NADP+ <=> Dihydrofolate + NADPH + H+ (R00939, EC 1.5.1.3). Catalysed by dihydrofolate reductase: Rpdx1_1866.

PreQ1 biosynthesis, GTP => 7-Aminomethyl-7-deazaguanine (module M00988, complete in this genome):
(1) GTP => Formamidopyrimidine nucleoside triphosphate. Reaction R00428 (Rpdx1_1991), as in step 1 of module M00126.
(2) Formamidopyrimidine nucleoside triphosphate => 2,5-Diaminopyrimidine nucleoside triphosphate. Reaction R05046 (Rpdx1_1991), as in step 2 of module M00126.
(3) 2,5-Diaminopyrimidine nucleoside triphosphate => 2,5-Diamino-6-(5'-triphosphoryl-3',4'-trihydroxy-2'-oxopentyl)-amino-4-oxopyrimidine. Reaction R05048 (Rpdx1_1991), as in step 3 of module M00126.
(4) 2,5-Diamino-6-(5'-triphosphoryl-3',4'-trihydroxy-2'-oxopentyl)-amino-4-oxopyrimidine => 7,8-Dihydroneopterin 3'-triphosphate. Reaction R04639 (Rpdx1_1991), as in step 4 of module M00126.
(5) 7,8-Dihydroneopterin 3'-triphosphate => 6-Carboxy-5,6,7,8-tetrahydropterin. 7,8-Dihydroneopterin 3'-triphosphate + H2O <=> 6-Carboxy-5,6,7,8-tetrahydropterin + Acetaldehyde + Triphosphate (R09959, EC 4.1.2.50). Catalysed by 6-pyruvoyltetrahydropterin/6-carboxytetrahydropterin synthase: Rpdx1_3859.
(6) 6-Carboxy-5,6,7,8-tetrahydropterin => 7-Carboxy-7-carbaguanine. 6-Carboxy-5,6,7,8-tetrahydropterin <=> 7-Carboxy-7-carbaguanine + Ammonia (R10002, EC 4.3.99.3). Catalysed by 7-carboxy-7-deazaguanine synthase: Rpdx1_1361.
(7) 7-Carboxy-7-carbaguanine => 7-Cyano-7-carbaguanine. 2 ATP + Ammonia + 7-Carboxy-7-carbaguanine <=> 2 AMP + 2 Diphosphate + 7-Cyano-7-carbaguanine (R09978, EC 6.3.4.20). Catalysed by 7-cyano-7-deazaguanine synthase: Rpdx1_2694.
(8) 7-Cyano-7-carbaguanine => 7-Aminomethyl-7-carbaguanine. 7-Aminomethyl-7-carbaguanine + 2 NADP+ <=> 7-Cyano-7-carbaguanine + 2 NADPH + 2 H+ (R07605, EC 1.7.1.13). Catalysed by 7-cyano-7-deazaguanine reductase: Rpdx1_2628.

Molybdenum cofactor biosynthesis, GTP => molybdenum cofactor (module M00880, complete in this genome):
(1) GTP => (8S)-3',8-Cyclo-7,8-dihydroguanosine 5'-triphosphate. GTP + S-Adenosyl-L-methionine + Reduced acceptor <=> (8S)-3',8-Cyclo-7,8-dihydroguanosine 5'-triphosphate + 5'-Deoxyadenosine + L-Methionine + Acceptor (R09394, EC 4.1.99.22). Catalysed by GTP 3',8-cyclase: Rpdx1_3528.
(2) (8S)-3',8-Cyclo-7,8-dihydroguanosine 5'-triphosphate => Precursor Z. (8S)-3',8-Cyclo-7,8-dihydroguanosine 5'-triphosphate + H2O <=> Precursor Z + Diphosphate (R11372, EC 4.6.1.17). Catalysed by cyclic pyranopterin monophosphate synthase: Rpdx1_2611.
(3) Precursor Z => Molybdopterin. Precursor Z + 2 Thiocarboxy-[sulfur-carrier protein] <=> Molybdopterin + 2 Sulfur-carrier protein (R09395, EC 2.8.1.12). Catalysed by molybdopterin synthase catalytic subunit: Rpdx1_1338.
(4) Molybdopterin => Adenylated molybdopterin. ATP + Molybdopterin <=> Diphosphate + Adenylated molybdopterin (R09726, EC 2.7.7.75). Catalysed by molybdopterin adenylyltransferase: Rpdx1_1188.
(5) Adenylated molybdopterin => Molybdoenzyme molybdenum cofactor. Adenylated molybdopterin + Molybdate <=> Molybdoenzyme molybdenum cofactor + AMP + H2O (R09735, EC 2.10.1.1). Catalysed by molybdopterin molybdotransferase: Rpdx1_2602.

Further reactions:
* GTP => 2,5-Diamino-6-(5-phospho-D-ribosylamino)pyrimidin-4(3H)-one. GTP + 4 H2O <=> Formate + 2,5-Diamino-6-(5-phospho-D-ribosylamino)pyrimidin-4(3H)-one + 2 Orthophosphate (R00425, EC 3.5.4.25). Catalysed by 3,4-dihydroxy 2-butanone 4-phosphate synthase / GTP cyclohydrolase II: Rpdx1_1260.
* 7,8-Dihydroneopterin 3'-triphosphate => 6-Pyruvoyltetrahydropterin. 7,8-Dihydroneopterin 3'-triphosphate <=> 6-Pyruvoyltetrahydropterin + Triphosphate (R04286, EC 4.2.3.12). Catalysed by 6-pyruvoyltetrahydropterin/6-carboxytetrahydropterin synthase: Rpdx1_3859.
* 7,8-Dihydroneopterin => 7,8-Dihydroxanthopterin. 7,8-Dihydroneopterin + Oxygen <=> 7,8-Dihydroxanthopterin + Formate + Glycolaldehyde (R11037, EC 1.13.11.81). Catalysed by 7,8-dihydroneopterin aldolase/epimerase/oxygenase: Rpdx1_3686.
* 7,8-Dihydroneopterin <=> 7,8-Dihydromonapterin (R11073, EC 5.1.99.8). Catalysed by 7,8-dihydroneopterin aldolase/epimerase/oxygenase: Rpdx1_3686.
* Dihydrofolate <=> Folate. Dihydrofolate + NAD+ <=> Folate + NADH + H+ (R02235, EC 1.5.1.3). Catalysed by dihydrofolate reductase: Rpdx1_1866.
* Folate => Tetrahydrofolate. Tetrahydrofolate + 2 NAD+ <=> Folate + 2 NADH + 2 H+ (R00937, EC 1.5.1.3). Catalysed by dihydrofolate reductase: Rpdx1_1866.
* Tetrahydrofolate <=> THF-L-glutamate. ATP + Tetrahydrofolate + L-Glutamate <=> ADP + Orthophosphate + THF-L-glutamate (R00942, EC 6.3.2.17). Catalysed by dihydrofolate synthase / folylpolyglutamate synthase: Rpdx1_0074.
* Folate => Tetrahydrofolate. Tetrahydrofolate + 2 NADP+ <=> Folate + 2 NADPH + 2 H+ (R00940, EC 1.5.1.3). Catalysed by dihydrofolate reductase: Rpdx1_1866.
* Dihydrofolate <=> Folate. Dihydrofolate + NADP+ <=> Folate + NADPH + H+ (R02236, EC 1.5.1.3). Catalysed by dihydrofolate reductase: Rpdx1_1866.
* 4a-Hydroxytetrahydrobiopterin => Dihydrobiopterin. 4a-Hydroxytetrahydrobiopterin <=> Dihydrobiopterin + H2O (R04734, EC 4.2.1.96). Catalysed by 4a-hydroxytetrahydrobiopterin dehydratase: Rpdx1_0242.
* 7,8-Dihydrobiopterin => Tetrahydrobiopterin. Tetrahydrobiopterin + NADP+ <=> 7,8-Dihydrobiopterin + NADPH + H+ (R11765, EC 1.5.1.3). Catalysed by dihydrofolate reductase: Rpdx1_1866.
* Molybdoenzyme molybdenum cofactor => Guanylyl molybdenum cofactor. Molybdoenzyme molybdenum cofactor + GTP <=> Guanylyl molybdenum cofactor + Diphosphate (R11581, EC 2.7.7.77). Catalysed by molybdenum cofactor guanylyltransferase: Rpdx1_1696.
* Molybdoenzyme molybdenum cofactor => Cytidylyl molybdenum cofactor. Molybdoenzyme molybdenum cofactor + CTP <=> Cytidylyl molybdenum cofactor + Diphosphate (R11582, EC 2.7.7.76). Catalysed by molybdenum cofactor cytidylyltransferase: Rpdx1_1546.
* THF-polyglutamate <=> THF-polyglutamate. ATP + THF-polyglutamate(n) + L-Glutamate <=> ADP + Orthophosphate + THF-polyglutamate(n+1) (R04241, EC 6.3.2.17). Catalysed by dihydrofolate synthase / folylpolyglutamate synthase: Rpdx1_0074.

Compounds on the reference map, across all species:
GTP; Tetrahydrofolate; 5-Phospho-alpha-D-ribose 1-diphosphate; 4-Hydroxybenzoate; Chorismate; Glycolaldehyde; Dihydrobiopterin; Tetrahydrobiopterin; Dihydrofolate; Folate; 4-Aminobenzoate; Sepiapterin; Dihydropteroate; 5,6,7,8-Tetrahydromethanopterin; 6-(Hydroxymethyl)-7,8-dihydropterin; 2,5-Diamino-6-(5-phospho-D-ribosylamino)pyrimidin-4(3H)-one; Pyrimidodiazepine; 7,8-Dihydrobiopterin; THF-polyglutamate; 6-Pyruvoyltetrahydropterin; 6-Lactoyl-5,6,7,8-tetrahydropterin; 6-Hydroxymethyl-7,8-dihydropterin diphosphate; 7,8-Dihydroneopterin; 7,8-Dihydroneopterin 3'-triphosphate; Formamidopyrimidine nucleoside triphosphate; 2,5-Diaminopyrimidine nucleoside triphosphate; Molybdopterin; Dihydroneopterin phosphate; Neopterin; 7,8-Dihydromethanopterin; 2,5-Diamino-6-(5'-triphosphoryl-3',4'-trihydroxy-2'-oxopentyl)-amino-4-oxopyrimidine; Biopterin; THF-L-glutamate; 4-Amino-4-deoxychorismate; 4a-Hydroxytetrahydrobiopterin; 7-Cyano-7-carbaguanine; 7-Aminomethyl-7-carbaguanine; Molybdoenzyme molybdenum cofactor; Precursor Z; Tetrahydrosarcinapterin; Adenylated molybdopterin; Guanylyl molybdenum cofactor; 6-Carboxy-5,6,7,8-tetrahydropterin; 7-Carboxy-7-carbaguanine; L-threo-Tetrahydrobiopterin; 4-(beta-D-Ribofuranosyl)aniline 5'-phosphate; N-[(7,8-Dihydropterin-6-yl)methyl]-4-(beta-D-ribofuranosyl)aniline 5'-phosphate; 7,8-Dihydroneopterin 2'-phosphate; 7,8-Dihydroneopterin 2',3'-cyclic phosphate; 5,6,7,8-Tetrahydromonapterin; 7,8-Dihydromonapterin; 7,8-Dihydroxanthopterin; 7,8-Dihydromonapterin 3'-triphosphate; 4-(beta-D-Ribofuranosyl)phenol 5'-phosphate; (8S)-3',8-Cyclo-7,8-dihydroguanosine 5'-triphosphate; Cytidylyl molybdenum cofactor; Thio-molybdenum cofactor; 6-(1'-Hydroxy-2'-oxopropyl)-tetrahydropterin

Modules complete in this genome:
* Tetrahydrofolate biosynthesis, GTP => THF (M00126)
* Molybdenum cofactor biosynthesis, GTP => molybdenum cofactor (M00880)
* PreQ1 biosynthesis, GTP => 7-Aminomethyl-7-deazaguanine (M00988)

Related pathways:
* Purine metabolism; Benzoate degradation; Phenylalanine, tyrosine and tryptophan biosynthesis; One carbon pool by folate; Methane metabolism
